One subsystem of Model Exported from COBRA Toolbox (emilpaulitz/PCM), a genome-scale metabolic model of Arabidopsis thaliana: 21 reactions and 56 genes.

1. ATP:L-aspartate 4-phosphotransferase, EC 2.7.2.4
   Adenosine 5-triphosphate + Aspartate → Adenosine 5-diphosphate + Aspartyl-4-phosphate  (chloroplast)
   Genes: AK-HSDH I or AK3 or AK-HSDH II or AK-LYS1 or lcl_NC_003070.9_prot_NP_174408.1_5657 or lcl_NC_003074.8_prot_NP_186851.1_223 or lcl_NC_003075.7_prot_NP_193706.2_3413 or lcl_NC_003075.7_prot_NP_974576.1_3412 or lcl_NC_003076.8_prot_NP_001078581.1_2362 or lcl_NC_003076.8_prot_NP_001330615.1_2364 or lcl_NC_003076.8_prot_NP_196832.1_2210 or lcl_NC_003076.8_prot_NP_196910.1_2363

2. L-Aspartate-4-semialdehyde:NADP+ oxidoreductase (phosphorylating), EC 1.2.1.11
   Nicotinamide adenine dinucleotide phosphate + Orthophosphate + Aspartate 4-semialdehyde ⇌ Nicotinamide adenine dinucleotide phosphate - reduced + H+, proton + Aspartyl-4-phosphate  (chloroplast)

3. 3-Phospho-D-glycerate:NAD+ 2-oxidoreductase, EC 1.1.1.95
   Nicotinamide adenine dinucleotide + 3-Phosphoglycerate ⇌ Nicotinamide adenine dinucleotide - reduced + H+, proton + 3-Phosphohydroxypyruvate  (chloroplast)
   Genes: PGDH or AT3G19480 or EDA9 or lcl_NC_003070.9_prot_NP_001031061.2_3402 or lcl_NC_003070.9_prot_NP_564034.1_3403 or lcl_NC_003074.8_prot_NP_566637.2_3644 or lcl_NC_003075.7_prot_NP_195146.1_6319

4. L-Homoserine:NAD+ oxidoreductase, EC 1.1.1.3
   Nicotinamide adenine dinucleotide + Homoserine ⇌ Nicotinamide adenine dinucleotide - reduced + H+, proton + Aspartate 4-semialdehyde  (chloroplast)
   Genes: AK-HSDH I or lcl_NC_003070.9_prot_NP_174408.1_5657 or lcl_NC_003075.7_prot_NP_193706.2_3413 or lcl_NC_003075.7_prot_NP_974576.1_3412

5. L-homoserine:NADP+ oxidoreductase, EC 1.1.1.3
   Nicotinamide adenine dinucleotide phosphate + Homoserine ⇌ Nicotinamide adenine dinucleotide phosphate - reduced + H+, proton + Aspartate 4-semialdehyde  (chloroplast)
   Genes: AK-HSDH I or lcl_NC_003070.9_prot_NP_174408.1_5657 or lcl_NC_003075.7_prot_NP_193706.2_3413 or lcl_NC_003075.7_prot_NP_974576.1_3412

6. p-cumic alcohol:NAD+ oxidoreductase, EC 1.2.1.8
   H2O, water + Nicotinamide adenine dinucleotide + Betaine aldehyde ⇌ Nicotinamide adenine dinucleotide - reduced + 2 H+, proton + Betaine  (chloroplast)
   Genes: lcl_NC_003070.9_prot_NP_001185399.1_11500 or lcl_NC_003070.9_prot_NP_565094.1_11501
   Note: Imported from aragem model, gpr from Uniprot

7. choline,reduced-ferredoxin:oxygen oxidoreductase, EC 1.14.15.7
   O2, oxygen + 2 H+, proton + 2 Reduced ferredoxin + Choline → 2 H2O, water + 2 Oxidized ferredoxin + Betaine aldehyde  (chloroplast)
   Genes: lcl_NC_003075.7_prot_NP_194718.2_5419
   Note: Imported from aragem model, gpr from Uniprot

8. O-phospho-L-serine phosphohydrolase, EC 3.1.3.3
   H2O, water + O-Phosphoserine → Orthophosphate + Serine  (chloroplast)
   Genes: PSP or lcl_NC_003070.9_prot_NP_001320464.1_3544 or lcl_NC_003070.9_prot_NP_973858.1_3543

9. L-serine ammonia-lyase, EC 4.3.1.19, 4.3.1.17
   Serine → Ammonia + Pyruvate  (chloroplast)
   Genes: OMR1 or lcl_NC_003074.8_prot_NP_187616.1_1757

10. L-serine:pyruvate aminotransferase, EC 2.6.1.51
   Pyruvate + Serine + H+, proton ⇌ L-Alanine + Hydroxypyruvate  (chloroplast)
   Genes: Potri.001G253300 or Potri.009G047700
   Note: Evidence and GPR from Uniprot or BRENDA

11. D-glycerate:NADP+ 2-oxidoreductase, EC 1.1.1.79, 1.1.1.81
   Nicotinamide adenine dinucleotide phosphate - reduced + Hydroxypyruvate → Nicotinamide adenine dinucleotide phosphate + Glycerate  (chloroplast)
   Genes: GLYR2 or lcl_NC_003070.9_prot_NP_001321828.1_3390 or lcl_NC_003070.9_prot_NP_564030.2_3389
   Note: Imported from aragem model, gpr from Uniprot

12. L-serine hydro-lyase [adding 1-C-(indol-3-yl)glycerol 3-phosphate; L-tryptophan and glyceraldehyde-3-phosphate-forming], EC 4.2.1.20
   Serine + Indoleglycerol phosphate → H2O, water + L-Tryptophan + 2 H+, proton + Glyceraldehyde 3-phosphate  (chloroplast)
   Genes: (lcl_NC_003074.8_prot_NP_567004.1_7771 and (lcl_NC_003075.7_prot_NP_194437.1_4893 or lcl_NC_003076.8_prot_NP_200292.1_8505)) or (lcl_NC_003074.8_prot_NP_567004.1_7771 and (lcl_NC_003075.7_prot_NP_194437.1_4893 or lcl_NC_003076.8_prot_NP_200292.1_8505))

13. O-phospho-L-homoserine phosphate-lyase (adding water;L-threonine-forming), EC 4.2.3.1
   H2O, water + O-Phosphohomoserine → Orthophosphate + L-Threonine  (chloroplast)
   Genes: AT1G72810 or MTO2 or lcl_NC_003070.9_prot_NP_565047.1_11118 or lcl_NC_003075.7_prot_NP_194713.1_5414

14. L-threonine ammonia-lyase (2-oxobutanoate-forming), EC 4.3.1.19
   L-Threonine → Ammonia + 2-Oxobutanoate  (chloroplast)
   Genes: OMR1 or lcl_NC_003074.8_prot_NP_187616.1_1757

15. L-threonine acetaldehyde-lyase (glycine-forming), EC 4.1.2.48, 4.1.2.5
   L-Threonine ⇌ Glycine + Acetaldehyde  (chloroplast)
   Genes: Potri.013G046400 or Potri.019G018500
   Note: Evidence and GPR from Uniprot or BRENDA

16. p-cumic alcohol:NADP+ oxidoreductase, EC 1.2.1.8
   H2O, water + Nicotinamide adenine dinucleotide phosphate + Betaine aldehyde → Nicotinamide adenine dinucleotide phosphate - reduced + 2 H+, proton + Betaine  (chloroplast)
   Genes: lcl_NC_003070.9_prot_NP_001185399.1_11500 or lcl_NC_003070.9_prot_NP_565094.1_11501
   Note: Imported from aragem model, gpr from Uniprot

17. aminoacetone:oxygen oxidoreductase(deaminating), EC 1.4.3.21, 1.4.3.4
   H2O, water + O2, oxygen + H+, proton + Aminoacetone → Ammonia + Hydrogen peroxide + Methylglyoxal  (chloroplast)
   Genes: lcl_NC_000932.1_prot_NP_051067.1_30
   Note: Evidence and GPR from Uniprot or BRENDA

18. L-serine hydro-lyase (adding homocysteine; L-cystathionine-forming), EC 4.2.1.22
   Serine + Homocysteine ⇌ H2O, water + Cystathionine  (chloroplast)
   Genes: lcl_NC_003071.7_prot_NP_001189745.1_6748 or lcl_NC_003071.7_prot_NP_181903.1_6747 or lcl_NC_003074.8_prot_NP_191535.2_8750 or lcl_NC_003074.8_prot_NP_851022.1_8748
   Note: Evidence and GPR from Uniprot or BRENDA

19. 3-Phosphoserine:2-oxoglutarate aminotransferase, EC 2.6.1.52
   alpha-Ketoglutarate, 2-Oxoglutarate + O-Phosphoserine ⇌ Glutamate + 3-Phosphohydroxypyruvate  (chloroplast)
   Genes: AT2G17630 or PSAT or lcl_NC_003071.7_prot_NP_179354.1_1730 or lcl_NC_003075.7_prot_NP_195288.1_6615

20. D-phosphoglycerate 2,3-phosphomutase, EC 5.4.2.11, 5.4.2.12
   2-Phosphoglycerate ⇌ 3-Phosphoglycerate  (chloroplast)
   Genes: PGM or lcl_NC_003070.9_prot_NP_001321168.1_4178 or lcl_NC_003070.9_prot_NP_177928.2_12045 or lcl_NC_003070.9_prot_NP_564161.1_4179

21. H-Ser kinase, EC 2.7.1.39
   Adenosine 5-triphosphate + Homoserine → Adenosine 5-diphosphate + H+, proton + O-Phosphohomoserine  (chloroplast)
   Genes: HSK or lcl_NC_003071.7_prot_NP_179318.1_1668

Genes: OMR1, lcl_NC_003074.8_prot_NP_187616.1_1757, AK-HSDH I, AK3, AK-HSDH II, AK-LYS1, lcl_NC_003070.9_prot_NP_174408.1_5657, lcl_NC_003074.8_prot_NP_186851.1_223, lcl_NC_003075.7_prot_NP_193706.2_3413, lcl_NC_003075.7_prot_NP_974576.1_3412, lcl_NC_003076.8_prot_NP_001078581.1_2362, lcl_NC_003076.8_prot_NP_001330615.1_2364, lcl_NC_003076.8_prot_NP_196832.1_2210, lcl_NC_003076.8_prot_NP_196910.1_2363, PSP, lcl_NC_003070.9_prot_NP_001320464.1_3544, lcl_NC_003070.9_prot_NP_973858.1_3543, AT1G72810, MTO2, lcl_NC_003070.9_prot_NP_565047.1_11118, lcl_NC_003075.7_prot_NP_194713.1_5414, PGDH, AT3G19480, EDA9, lcl_NC_003070.9_prot_NP_001031061.2_3402, lcl_NC_003070.9_prot_NP_564034.1_3403, lcl_NC_003074.8_prot_NP_566637.2_3644, lcl_NC_003075.7_prot_NP_195146.1_6319, PGM, lcl_NC_003070.9_prot_NP_001321168.1_4178, lcl_NC_003070.9_prot_NP_177928.2_12045, lcl_NC_003070.9_prot_NP_564161.1_4179, lcl_NC_003074.8_prot_NP_567004.1_7771, lcl_NC_003075.7_prot_NP_194437.1_4893, lcl_NC_003076.8_prot_NP_200292.1_8505, AT2G17630, PSAT, lcl_NC_003071.7_prot_NP_179354.1_1730, lcl_NC_003075.7_prot_NP_195288.1_6615, HSK, lcl_NC_003071.7_prot_NP_179318.1_1668, lcl_NC_003070.9_prot_NP_001185399.1_11500, lcl_NC_003070.9_prot_NP_565094.1_11501, GLYR2, lcl_NC_003070.9_prot_NP_001321828.1_3390, lcl_NC_003070.9_prot_NP_564030.2_3389, lcl_NC_003075.7_prot_NP_194718.2_5419, lcl_NC_000932.1_prot_NP_051067.1_30, lcl_NC_003071.7_prot_NP_001189745.1_6748, lcl_NC_003071.7_prot_NP_181903.1_6747, lcl_NC_003074.8_prot_NP_191535.2_8750, lcl_NC_003074.8_prot_NP_851022.1_8748, Potri.001G253300, Potri.009G047700, Potri.013G046400, Potri.019G018500

Subsystem: Glycine, serine and threonine metabolism